Streptomycin biosynthesis in Limosilactobacillus reuteri
Subsystem of Lactobacillus reuteri strain M27U15 (Tjmoutinho/Lactobacillus), a genome-scale metabolic model of Limosilactobacillus reuteri. It holds 7 reactions and 13 genes.
The model file names no subsystems; reactions are grouped by the subsystem or pathway that their identifiers have in BiGG, VMH, KEGG or MetaCyc, so a group may be only a fragment of its pathway.

- Glucose-1-phosphate + TTP <-> PPi + dTDPglucose in the cytosol. dTTP:alpha-D-glucose-1-phosphate thymidylyltransferase (EC 2.7.7.24), encoded by 1598_._308_._peg_._1097.
- dTDPglucose -> H2O + dTDP-4-oxo-6-deoxy-D-glucose in the cytosol. dTDPglucose 4,6-hydro-lyase (EC 4.2.1.46), encoded by 1598_._308_._peg_._1095 or 1598_._308_._peg_._1728 or 1598_._308_._peg_._1729 or 1598_._308_._peg_._1983.
- dTDP-4-oxo-6-deoxy-D-glucose <-> dTDP-4-oxo-L-rhamnose in the cytosol. dTDP-4-dehydro-6-deoxy-D-glucose 3,5-epimerase (EC 5.1.3.13), encoded by 1598_._308_._peg_._1096.
- NADP + dTDP-rhamnose <-> NADPH + H+ + dTDP-4-oxo-L-rhamnose in the cytosol. dTDP-6-deoxy-L-mannose:NADP+ 4-oxidoreductase (EC 1.1.1.133), encoded by (1598_._308_._peg_._1984 or 1598_._308_._peg_._1986 or 1598_._308_._peg_._2183) or (1598_._308_._peg_._1984 or 1598_._308_._peg_._1986 or 1598_._308_._peg_._2183).
- H2O + Inositol 3-phosphate -> Phosphate + L-Inositol in the cytosol. 1D-myo-Inositol 3-phosphate phosphohydrolase (EC 3.1.3.25), encoded by 1598_._308_._peg_._2043.
- ATP + Streptomycin <-> ADP + Streptomycin 6-phosphate in the cytosol. ATP:streptomycin 6-phosphotransferase (EC 2.7.1.72), encoded by 1598_._308_._peg_._1029 or 1598_._308_._peg_._700.
- ATP + D-Glucose <-> ADP + H+ + D-glucose-6-phosphate in the cytosol. ATP:D-glucose 6-phosphotransferase (EC 2.7.1.1, 2.7.1.2), encoded by 1598_._308_._peg_._1600.